One subsystem of AGORA2 Helicobacter pylori Hp A 5, a genome-scale metabolic model of Helicobacter pylori Hp A 5, version 2.01: 15 reactions and 8 genes.
Reactions are grouped by the subsystem they have in other AGORA2 strains.

- (S)-2-Aceto-2-hydroxybutanoate ⇌ (R)-3-Hydroxy-3-methyl-2-oxopentanoate in the cytoplasm. (S)-2-Aceto-2-hydroxybutanoate isomerase (EC 1.1.1.86, 5.4.99.3), encoded by AYS52_RS02025 or WP_001207561.1 or WP_001207561.1 or AYS52_RS02025.
- (R)-2,3-Dihydroxy-3-methylpentanoate + NADP+ ⇌ (R)-3-Hydroxy-3-methyl-2-oxopentanoate + H+ + NADPH in the cytoplasm. (R)-2,3-Dihydroxy-3-methylpentanoate:NADP+ oxidoreductase (EC 1.1.1.86), encoded by AYS52_RS02025 or WP_001207561.1 or AYS52_RS02025 or WP_001207561.1.
- H+ + 2 Pyruvate → (S)-2-Acetolactate + CO2 in the cytoplasm. acetolactate synthase (EC 2.2.1.6), encoded by WP_001232632.1.
- (S)-2-Acetolactate ⇌ 2-Oxo-3-hydroxyisovalerate in the cytoplasm. (S)-2-Acetolactate isomerase (EC 5.4.99.3, 1.1.1.86), encoded by 992033.3.438.peg.
- (R)-2,3-Dihydroxy-3-methylbutanoate + NADP+ ⇌ 2-Oxo-3-hydroxyisovalerate + H+ + NADPH in the cytoplasm. ketol-acid reductoisomerase (2,3-dihydroxy-3-methylbutanoate) (EC 1.1.1.86), encoded by 992033.3.438.peg.
- (R)-2,3-Dihydroxy-3-methylbutanoate + NADP+ ⇌ (S)-2-Acetolactate + H+ + NADPH in the cytoplasm. ketol-acid reductoisomerase (2,3-dihydroxy-3-methylbutanoate) (EC 1.1.1.86), encoded by 992033.3.438.peg.
- H+ + Pyruvate + Thiamine diphosphate → CO2 + Hydroxy ethyl Thiamin diphosphate in the cytoplasm. pyruvatethiamin diphosphate acetaldehydetransferase (EC 2.2.1.6), encoded by WP_001232632.1.
- 2-Oxoglutarate + L-isoleucine ⇌ 3-methyl-2-oxopentanoate + L-glutamate in the cytoplasm. Isoleucine Transaminase (EC 2.6.1.42), encoded by 992033.3.1469_18.peg.
- 3-methyl-2-oxopentanoate + CoA + NAD+ → 2-methylbutanoyl-CoA(4-) + CO2 + NADH in the cytoplasm. 2-oxoisovalerate dehydrogenase (acylating; 3-methyl-2-oxopentanoate) (EC 1.2.1.25), no gene assigned.
- 2-Oxoglutarate + L-leucine ⇌ 4-methyl-2-oxopentanoate + L-glutamate in the cytoplasm. Leucine Transaminase (EC 2.6.1.42, 2.6.1.6, 2.6.1.67), encoded by 992033.3.1469_18.peg.
- 4-methyl-2-oxopentanoate + CoA + NAD+ ⇌ CO2 + Isovaleryl-CoA + NADH in the cytoplasm. 2-oxoisovalerate dehydrogenase (acylating; 4-methyl-2-oxopentaoate) (EC 1.2.1.25), no gene assigned.
- 2-Oxoglutarate + L-valine ⇌ 3-methyl-2-oxobutanoate + L-glutamate in the cytoplasm. Valine Transaminase (EC 2.6.1.42, 2.6.1.6), encoded by 992033.3.1469_18.peg.
- (S)-2-Aceto-2-hydroxybutanoate + H+ + NADPH ⇌ (R)-2,3-Dihydroxy-3-methylpentanoate + NADP+ in the cytoplasm. ketol-acid reductoisomerase (2-Acetolactate) (EC 1.1.1.86), encoded by 992033.3.438.peg.
- 2-methylacetoacetyl-CoA(4-) + CoA → Acetyl-CoA + Propanoyl-CoA in the cytoplasm. 2-Methylacetyl-CoA thiolase (EC 2.3.1.16), encoded by AYS52_RS04210.
- Acetoacetate + Succinyl-CoA ⇌ Acetoacetyl-CoA + Succinate in the cytoplasm. 3-oxoacid CoA-transferase (Succinyl-CoA: acetoacetate) (EC 2.8.3.5), encoded by AYS52_RS04200 or AYS52_RS04205.

Genes: AYS52_RS02025, WP_001207561.1, WP_001232632.1, 992033.3.438.peg, 992033.3.1469_18.peg, AYS52_RS04210, AYS52_RS04200, AYS52_RS04205

Subsystem: Valine, leucine, and isoleucine metabolism